A KEGG organism pathway
Organism: Corynebacterium ulcerans 210931 (Prokaryotes > Bacteria > Actinomycetota > Corynebacterium)
The steps and any description are KEGG's general ones. This genome's genes are matched to them by orthology.

## Reactions
  3-Hydroxyanthranilate => Cinnavalininate. 2 3-Hydroxyanthranilate + 4 Oxygen <=> Cinnavalininate + 2 Superoxide + 2 Hydrogen peroxide + 2 H+ (R02670, EC 1.11.1.6). Catalysed by catalase: katA (Cul210931_0231).
  2-Oxoadipate => Glutaryl-CoA. 2-Oxoadipate + CoA + NAD+ <=> Glutaryl-CoA + CO2 + NADH + H+ (R01933, EC 1.2.1.-). Catalysed by dihydrolipoyl dehydrogenase: lpd (Cul210931_0287).

This pathway is Tryptophan metabolism - Corynebacterium ulcerans 210931.
KEGG pathway cuq00380
Class: Metabolism > Amino acid metabolism
